Path2Models BMID000000141884: Reactions with no subsystem
Organism: Mycobacterium paratuberculosis (strain ATCC BAA-968 / K-10)
23 reactions and 69 genes.

- AH2 + fumarate(2-) ⇌ succinate(2-) + an oxidized electron acceptor in the intracellular. succinate:acceptor oxidoreductase (EC 1.3.99.1), encoded by MAP3441 or MAP3442 or MAP3443 or MAP3444 or MAP3697c or MAP3698c.
- H(+) + succinate(2-) + cystathionine ⇌ L-cysteine zwitterion + O-succinyl-L-homoserinate(1-) in the intracellular. R02508 (EC 2.5.1.48), encoded by MAP1026.
- H(+) + thioredoxin + trioxidosulfanidosulfate(1-) + O-acetyl-L-serine zwitterion ⇌ thioredoxin disulfide + acetate + L-cysteine zwitterion + HSO(3)(-) in the intracellular. O3-acetyl-L-serine:thiosulfate 2-amino-2-carboxyethyltransferase (reducing, L-cysteine-forming) (EC 2.5.1.47, 2.5.1.49, 4.2.99.8), encoded by MAP0390c or MAP2123 or MAP3457.
- citrate ⇌ acetate + oxaloacetate in the intracellular. citrate oxaloacetate-lyase (forming acetate from the pro-S carboxymethyl group of citrate) (EC 4.1.3.6), encoded by MAP0293 or MAP1688 or MAP2310c or MAP3152c or MAP0295c or MAP0827c or MAP0829.
- CoA + ATP + 3-hydroxypropanoate ⇌ 3-hydroxypropanoyl-CoA(4-) + ADP + phosphate in the intracellular. R03157 (EC 3.1.2.4, 6.2.1.-), encoded by MAP1260 or MAP1709c.
- 2 H2O + formaldehyde ⇌ methanol + hydrogen peroxide in the intracellular. methanol:hydrogen-peroxide oxidoreductase (EC 1.11.1.21, 1.11.1.6, 1.11.1.7), encoded by MAP1725c or MAP2744c or MAP3236 or MAP3682 or MAP3683 or MAP1668c.
- H2O + cystathionine ⇌ homocysteine zwitterion + NH4(+) + pyruvate in the intracellular. Cystathionine L-homocysteine-lyase (deaminating) (EC 4.4.1.8), encoded by MAP2055.
- pyruvate + 2-Hydroxyethyl-ThPP ⇌ H(+) + 2-acetyllactate + Thiamine diphosphate in the intracellular. 2-Acetolactate pyruvate-lyase (carboxylating) (EC 2.2.1.6), encoded by MAP0553 or MAP1532 or MAP1533 or MAP3000c or MAP3037c or MAP3038c or MAP3675.
- CoA + pyruvate + NAD(+) ⇌ NADH(2-) + CO(2) + acetyl-CoA(4-) in the intracellular. pyruvate:NAD+ 2-oxidoreductase (CoA-acetylating) (EC 1.2.1.-, 1.2.1.51, 1.2.4.1, 1.8.1.4, 2.3.1.12), encoded by MAP0688 or MAP1487c or MAP1488c or MAP1994 or MAP2307c or MAP2308c or MAP2309c or MAP3424c or MAP3956.
- acetyl-CoA(4-) + Carboxybiotin-carboxyl-carrier protein ⇌ malonyl-CoA(5-) + Holo-[carboxylase] in the intracellular. Acetyl-CoA:carbon-dioxide ligase (ADP-forming) (EC 6.4.1.2), encoded by MAP0839c or MAP2313c or MAP3404.
- ATP + bicarbonate + Holo-[carboxylase] ⇌ Carboxybiotin-carboxyl-carrier protein + ADP + phosphate in the intracellular. biotin-carboxyl-carrier-protein:carbon-dioxide ligase (ADP-forming) (EC 6.3.4.14), encoded by MAP2313c or MAP3404 or MAP0839c.
- CoA + 2-oxoglutarate + NAD(+) ⇌ NADH(2-) + CO(2) + succinyl-CoA(5-) in the intracellular. 2-Oxoglutarate dehydrogenase complex (EC 1.2.1.52, 1.2.4.2, 1.8.1.4, 2.3.1.61), encoded by MAP1956 or MAP2276c or MAP2277c or MAP3424c or MAP3956.
- 2 H(+) + 2-oxoglutarate + Enzyme N6-(lipoyl)lysine ⇌ CO(2) + [Dihydrolipoyllysine-residue succinyltransferase] S-succinyldihydrolipoyllysine in the intracellular. 2-oxoglutarate:[dihydrolipoyllysine-residue succinyltransferase]-lipoyllysine 2-oxidoreductase (decarboxylating, acceptor-succinylating) (EC 1.2.4.2), encoded by MAP1956 or MAP2276c or MAP2277c or MAP3424c or MAP3956.
- H(+) + formate ⇌ CO(2) + H2 in the intracellular. R09094, encoded by MAP0367 or MAP0368 or MAP0369 or MAP3680c.
- NAD(+) + (2R,3S)-3-isopropylmalate(2-) ⇌ NADH(2-) + CO(2) + 4-methyl-2-oxopentanoate in the intracellular. RXN-13158.c (EC 1.1.1.85), encoded by MAP3032c.
- H2O + prop-2-ynal + NAD(+) ⇌ 2 H(+) + NADH(2-) + propynoate in the intracellular. 2-Propyn-1-al:NAD+ oxidoreductase (EC 1.2.1.3), encoded by MAP0602 or MAP1658 or MAP2084 or MAP3413 or MAP3513 or MAP3566 or MAP3662c or MAP3952.
- 3 H(+) + 2 NADH(2-) + L-histidine zwitterion ⇌ L-histidinol(1+) + H2O + 2 NAD(+) in the intracellular. L-Histidinol:NAD+ oxidoreductase (EC 1.1.1.23), encoded by MAP1293.
- isocitrate(3-) ⇌ citrate in the intracellular. citrate hydroxymutase (EC 4.2.1.3), encoded by MAP1201c.
- 2-oxoglutarate + L-lysinium(1+) ⇌ allysine zwitterion + L-glutamate in the intracellular. L-Lysine:2-oxoglutarate 6-aminotransferase (EC 2.6.1.36), encoded by MAP3410c.
- (2S)-2-isopropylmalate(2-) ⇌ (2R,3S)-3-isopropylmalate(2-) in the intracellular. 3-isopropylmalate dehydratase (EC 4.2.1.33), encoded by MAP2255 or MAP3026c or MAP2256 or MAP3025c.
- glycine + L-tyrosine zwitterion + L-aspartate(1-) + L-lysinium(1+) + L-threonine zwitterion + L-isoleucine zwitterion + L-leucine zwitterion + L-valine zwitterion + L-argininium(1+) + L-asparagine zwitterion + glutamate(1-) + L-glutamine zwitterion + L-proline + L-histidine zwitterion + L-alanine zwitterion + L-serine + L-cysteine zwitterion + L-methionine zwitterion + L-phenylalanine + L-tryptophan zwitterion + AMP + GMP(3-) + CMP + UMP(2-) + dAMP + dGMP(2-) + dCMP(2-) + dTMP + glycogen + ATP → ADP + phosphate + biomass in the biomass. BIOMASS_REACTION, no gene assigned.
- 2-iminoacetate + C15815 + L-tyrosine zwitterion ⇌ 4-methyl-5-(2-phosphonatooxyethyl)thiazole(2-) in the intracellular. R07465, encoded by MAP3900.
- 4-methyl-5-(2-phosphonatooxyethyl)thiazole(2-) ⇌ C15815 + 1-deoxy-D-xylulose 5-phosphate(2-) + L-tyrosine zwitterion in the intracellular. R07464, encoded by MAP3900.

Genes: MAP3441, MAP3442, MAP3443, MAP3444, MAP3697c, MAP3698c, MAP0293, MAP1688, MAP2310c, MAP3152c, MAP0295c, MAP0827c, MAP0829, MAP2313c, MAP3404, MAP0839c, MAP0390c, MAP2123, MAP3457, MAP0602, MAP1658, MAP2084, MAP3413, MAP3513, MAP3566, MAP3662c, MAP3952, MAP1260, MAP1709c, MAP0553, MAP1532, MAP1533, MAP3000c, MAP3037c, MAP3038c, MAP3675, MAP1725c, MAP2744c, MAP3236, MAP3682, MAP3683, MAP1668c, MAP3900, MAP1026, MAP2055, MAP1201c, MAP3410c, MAP0688, MAP1487c, MAP1488c, MAP1994, MAP2307c, MAP2308c, MAP2309c, MAP3424c, MAP3956, MAP1956, MAP2276c, MAP2277c, MAP0367, MAP0368, MAP0369, MAP3680c, MAP3032c, MAP2255, MAP3026c, MAP2256, MAP3025c, MAP1293